Glyoxylate and dicarboxylate metabolism in Sutterella parvirubra YIT 11816
Subsystem of 762967.3 (emmamglass/ProbioticsAndWomensHealth), a genome-scale metabolic model of Sutterella parvirubra YIT 11816. It holds 3 reactions and 10 genes.
The model file names no subsystems; reactions are grouped by the subsystem or pathway that their identifiers have in BiGG, VMH, KEGG or MetaCyc, so a group may be only a fragment of its pathway.
Identifiers like gxy:GLX_00050 are KEGG genes, often of other species, which seem to stand in for this genome's matching genes.

1. Phosphoglycolate Phosphatase, Glyoxysomal (rxn35247_c), EC 3.1.3.18
   2-Phosphoglycolate + H2O → Glycolate + Phosphate  (cytosol)
   Genes: gxy:GLX_00050 or sutt:SUTMEG_03470 or sutt:SUTMEG_06460

2. Aminomethyltransferase (rxn19763_c), EC 1.4.4.2, 1.8.1.4, 2.1.2.10
   NAD + Glycine + Tetrahydrofolate ⇌ NADH + CO2 + NH3 + 5-10-Methylenetetrahydrofolate  (cytosol)
   Genes: pcay:FRD00_13045

3. Nad+ Oxidoreductase (rxn33328_c), EC 1.17.1.9, 1.2.1.2
   NAD + Formate → NADH + CO2  (cytosol)
   Genes: sutk:FG381_04425 or sutt:SUTMEG_01470 or sutt:SUTMEG_06590 or pab:PAB1389 or nou:Natoc_2094 or sutk:FG381_04420

Genes: gxy:GLX_00050, sutt:SUTMEG_03470, sutt:SUTMEG_06460, pcay:FRD00_13045, sutk:FG381_04425, sutt:SUTMEG_01470, sutt:SUTMEG_06590, pab:PAB1389, nou:Natoc_2094, sutk:FG381_04420